CoA synthesis in Clostridium botulinum A str ATCC 19397
Subsystem of AGORA2 Clostridium botulinum A str ATCC 19397, a genome-scale metabolic model of Clostridium botulinum A str ATCC 19397, version 2.01. It holds 12 reactions and 11 genes.

1. acyl-carrier protein synthase (ACPS1), EC 2.7.8.7
   apoprotein + CoA => acyl carrier protein + H+ + adenosine 3,5-bismonophosphate(4-)  (cytosol)
   Genes: ((g.1488.peg.2638)) or ((g.1488.peg.2912))

2. ATP:Pantothenate 4-Phosphotransferase (r0578), EC 2.7.1.33
   ATP + pantetheine <=> ADP + H+ + Pantetheine 4-phosphate  (cytosol)
   Genes: 441770.6.3456_9.peg

3. Phosphopantetheine Adenylyltransferase (Ec 2.7.7.3) (PTPAT)
   ATP + H+ + Pantetheine 4-phosphate => Dephospho-CoA + Diphosphate  (cytosol)
   Genes: 441770.6.2281_15.peg

4. Dephospho Coenzyme A Kinase (DPCOAK), EC 2.7.1.24
   ATP + Dephospho-CoA => ADP + CoA + H+  (cytosol)
   Genes: 441770.6.2942_12.peg

5. 2 dehydropantoate formaldehyde lyase 3 methyl 2 oxobutanoate forming (2DHPL)
   2-Dehydropantoate <=> 3-methyl-2-oxobutanoate + formaldehyde  (cytosol)
   Genes: g.1488.peg.1659

6. 3-methyl-2-oxobutanoate hydroxymethyltransferase (MOHMT), EC 2.1.2.11
   3-methyl-2-oxobutanoate + H2O + 5,10-Methylenetetrahydrofolate => 2-Dehydropantoate + 5,6,7,8-Tetrahydrofolate  (cytosol)
   Genes: 441770.6.405.peg

7. 2-dehydropantoate 2-reductase (DPR), EC 1.1.1.169
   2-Dehydropantoate + H+ + NADPH => NADP+ + (R)-Pantoate  (cytosol)
   Genes: 441770.6.1132.peg

8. pantothenate synthase (PANTS), EC 6.3.2.1
   beta-alanine + ATP + (R)-Pantoate => AMP + H+ + (R)-Pantothenate + Diphosphate  (cytosol)
   Genes: 441770.6.404.peg

9. Pantothenate Kinase (PNTK), EC 2.7.1.33
   ATP + (R)-Pantothenate => D-4-Phosphopantothenate + ADP + H+  (cytosol)
   Genes: 441770.6.3456_9.peg

10. Phosphopantothenate-Cysteine Ligase (PPNCL3), EC 6.3.2.-, 6.3.2.5
   D-4-Phosphopantothenate + ATP + L-cysteine => N-((R)-4-Phosphopantothenoyl)-L-cysteine + AMP + H+ + Diphosphate  (cytosol)
   Genes: 441770.4.peg.2219

11. Phosphopantothenoylcysteine Decarboxylase (PPCDC), EC 4.1.1.36
   N-((R)-4-Phosphopantothenoyl)-L-cysteine + H+ => CO2 + Pantetheine 4-phosphate  (cytosol)
   Genes: 441770.6.2300.peg

12. (R)-4-Phosphopantothenate:L-Cysteine Ligase Ec:6.3.2.5 (r0671)
   D-4-Phosphopantothenate + CTP + L-cysteine => N-((R)-4-Phosphopantothenoyl)-L-cysteine + CMP + H+ + Diphosphate  (cytosol)
   Genes: 441770.6.2300.peg

Genes: g.1488.peg.1659, g.1488.peg.2638, g.1488.peg.2912, 441770.6.2942_12.peg, 441770.6.1132.peg, 441770.6.405.peg, 441770.6.404.peg, 441770.6.3456_9.peg, 441770.6.2300.peg, 441770.4.peg.2219, 441770.6.2281_15.peg